Chlorocyclohexane and chlorobenzene degradation in Acetobacter pasteurianus IFO 3283-07
Subsystem of Path2Models BMID000000141586, a genome-scale metabolic model of Acetobacter pasteurianus IFO 3283-07. It holds 6 reactions and 1 gene.
The model assigns no subsystems; reactions are grouped by the KEGG pathway of their KEGG reaction, so a group may be only a fragment of its pathway. Arrows are two-way because the pipeline did not curate directions.

1. 4-carboxymethylenebut-2-en-4-olide lactonohydrolase (MNXR60298_i), EC 3.1.1.45
   H2O + trans-dienelactone ⇌ H(+) + maleylacetate  (intracellular)
   Genes: APA07_17850

2. 4-Carboxymethylenebut-2-en-4-olide lactonohydrolase (MNXR10798_i), EC 3.1.1.45
   H2O + 4-carboxylatomethylenebut-2-en-4-olide ⇌ H(+) + maleylacetate  (intracellular)
   Genes: APA07_17850

3. 4-carboxymethylenebut-2-en-4-olide lactonohydrolase (MNXR60296_i), EC 3.1.1.45
   H2O + 2,5-dichloro-trans-dienelactone ⇌ H(+) + 2,5-dichloro-4-oxohex-2-enedioate(2-)  (intracellular)
   Genes: APA07_17850

4. R05511 (MNXR16163_i), EC 3.1.1.45
   H2O + cis-2-chloro-4-carboxylatomethylenebut-2-en-1,4-olide ⇌ H(+) + 2-chloromaleylacetate  (intracellular)
   Genes: APA07_17850

5. Protoanemonin lactonohydrolase (MNXR41907_i), EC 3.1.1.45
   H2O + protoanemonin ⇌ H(+) + cis-Acetylacrylate  (intracellular)
   Genes: APA07_17850

6. 2,3,5-trichlorodienelactone lactonohydrolase (MNXR61046_i), EC 3.1.1.45
   H2O + 2,3,5-Trichlorodienelactone ⇌ H(+) + 2,3,5-trichloromaleylacetic acid  (intracellular)
   Genes: APA07_17850